One subsystem of KBase model GCF_000238255.3, a genome-scale metabolic model of Pseudoalteromonas spongiae UST010723-006: 11 reactions and 13 genes.
The model file names no subsystems; reactions are grouped by the subsystem or pathway that their identifiers have in BiGG, VMH, KEGG or MetaCyc, so a group may be only a fragment of its pathway.

1. Nicotinamide ribonucleotide phosphohydrolase, EC 3.1.3.5
   H2O + Nicotinamide ribonucleotide -> Phosphate + N-Ribosylnicotinamide  (cytosol)
   Genes: PSPO_RS04950 and PSPO_RS13310 and PSPO_RS17010

2. N-Ribosylnicotinamide:orthophosphate ribosyltransferase, EC 2.4.2.1
   Phosphate + N-Ribosylnicotinamide <-> H+ + Nicotinamide + Ribose 1-phosphate  (cytosol)
   Genes: PSPO_RS14055 and PSPO_RS21190 and PSPO_RS14695

3. Nicotinate D-ribonucleoside:orthophosphate ribosyltransferase, EC 2.4.2.1
   Phosphate + Nicotinate D-ribonucleoside <-> H+ + Niacin + Ribose 1-phosphate  (cytosol)
   Genes: PSPO_RS14055 and PSPO_RS21190 and PSPO_RS14695

4. NADPH:NAD+ oxidoreductase (B-specific), EC 1.6.1.1, 1.6.1.2, 1.6.1.3
   NAD + NADPH <-> NADH + NADP  (cytosol)
   Genes: PSPO_RS01095

5. ATP:NAD+ 2'-phosphotransferase, EC 2.7.1.23
   ATP + NAD <-> NADP + ADP + H+  (cytosol)
   Genes: PSPO_RS05815

6. L-aspartate:oxygen oxidoreductase, EC 1.4.3.16
   O2 + L-Aspartate -> H2O2 + H+ + Iminoaspartate  (cytosol)
   Genes: PSPO_RS03715

7. glycerone phosphate:iminosuccinate alkyltransferase (cyclizing), EC 2.5.1.72
   Glycerone-phosphate + Iminoaspartate -> 2 H2O + Phosphate + Quinolinate  (cytosol)
   Genes: PSPO_RS05490

8. Nicotinate-nucleotide:pyrophosphate phosphoribosyltransferase (carboxylating), EC 2.4.2.19
   H+ + PRPP + Quinolinate -> CO2 + PPi + Nicotinate ribonucleotide  (cytosol)
   Genes: PSPO_RS10575

9. Nicotinate D-ribonucleotide phosphohydrolase, EC 3.1.3.5
   H2O + Nicotinate ribonucleotide <-> Phosphate + Nicotinate D-ribonucleoside  (cytosol)
   Genes: PSPO_RS04950 and PSPO_RS13310 and PSPO_RS17010

10. ATP:nicotinamide-nucleotide adenylyltransferase, EC 2.7.7.1, 2.7.7.18
   ATP + Nicotinate ribonucleotide <-> PPi + Deamido-NAD  (cytosol)
   Genes: PSPO_RS05625

11. deamido-NAD+:ammonia ligase (AMP-forming), EC 6.3.1.5, 6.3.5.1
   ATP + NH3 + Deamido-NAD -> NAD + PPi + AMP + 2 H+  (cytosol)
   Genes: PSPO_RS14365

Genes: PSPO_RS05490, PSPO_RS04950, PSPO_RS13310, PSPO_RS17010, PSPO_RS10575, PSPO_RS05625, PSPO_RS14055, PSPO_RS21190, PSPO_RS14695, PSPO_RS01095, PSPO_RS05815, PSPO_RS03715, PSPO_RS14365

Subsystem: Nicotinate and nicotinamide metabolism